p-thermo_repair (HaijiaoShi/BIM): 00401 - Novobiocin biosynthesis
Organism: an organism or community that the file does not name
6 reactions and 7 genes.

1. Prephenate:NAD+ oxidoreductase(decarboxylating), EC 1.3.1.12
   NAD+ + Prephenate -> 3-(4-Hydroxyphenyl)pyruvate + CO2 + NADH  (cytosol)
   Genes: RTMO03797

2. L-tyrosine:2-oxoglutarate aminotransferase, EC 2.6.1.5, 2.6.1.57
   3-(4-Hydroxyphenyl)pyruvate + L-Glutamate <-> 2-Oxoglutarate + L-Tyrosine  (cytosol)
   Genes: RTMO00246 or RTMO04309 or RTMO03795 or RTMO00859 or RTMO03134 or RTMO03310

3. L-Aspartate:2-oxoglutarate aminotransferase, EC 2.6.1.1
   2-Oxoglutarate + L-Aspartate <-> L-Glutamate + Oxaloacetate  (cytosol)
   Genes: RTMO03310 or RTMO04309

4. L-Phenylalanine:2-oxoglutarate aminotransferase, EC 2.6.1.57, 2.6.1.5, 2.6.1.9, 2.6.1.1
   2-Oxoglutarate + L-Phenylalanine <-> L-Glutamate + Phenylpyruvate  (cytosol)
   Genes: RTMO00246 or RTMO03134 or RTMO04309 or RTMO03795 or RTMO00859 or RTMO03310

5. 5-Amino-2-oxopentanoate:2-oxoglutarate aminotransferase, EC 2.6.1.9
   L-Glutamate + 3-(Imidazol-4-yl)-2-oxopropyl -> 2-Oxoglutarate + L-Histidinol  (cytosol)
   Genes: RTMO03795

6. aromatic-amino-acid transaminase, EC 2.6.1.57
   4-Methylthio-2-oxobutanoic + L-Glutamate -> 2-Oxoglutarate + L-Methionine  (cytosol)
   Genes: RTMO00246 or RTMO00859 or RTMO03134

Genes: RTMO03310, RTMO04309, RTMO00246, RTMO03134, RTMO03795, RTMO00859, RTMO03797